One subsystem of Model Exported from COBRA Toolbox (hongzhonglu/yeast_GEM_multi_omics_analysis), a genome-scale metabolic model of Saccharomyces cerevisiae S288C: 5 reactions and 1 gene.

1. bicarbonate formation
   carbon dioxide + H2O <-> bicarbonate + H+  (cytoplasm)

2. bicarbonate formation
   carbon dioxide + H2O <-> bicarbonate + H+  (cytoplasm)

3. bicarbonate formation
   carbon dioxide + H2O <-> bicarbonate + H+  (cytoplasm)

4. nitric oxide, NADH2:oxygen oxidoreductase
   NADH + 2 oxygen + 2 nitric oxide -> H+ + NAD + 2 nitrate  (cytoplasm)
   Genes: YHB1
   Note: added after new annotation (PR #142) | MetaNetX ID curated (PR #220) | KEGG ID curated (PR #220)

5. nitric oxide, NADPH2:oxygen oxidoreductase
   NADPH + 2 oxygen + 2 nitric oxide -> H+ + NADP(+) + 2 nitrate  (cytoplasm)
   Genes: YHB1
   Note: added after new annotation (PR #142)

Subsystem: Nitrogen metabolism